Vancomycin resistance - Bacillus anthracis SVA11
KEGG pathway bans01502
Organism: Bacillus anthracis SVA11 (Prokaryotes > Bacteria > Bacilli > Bacillus)
Projected from a reference pathway through KEGG orthologs, so not all of it need apply to this organism.
Class: Human Diseases > Drug resistance: antimicrobial

## Interactions and regulation (reference wiring, genes placed by orthology)
- Key: -> activation, -| inhibition, => induced expression, =| repressed expression, --- binding, -+- dissociation, ..> indirect effect, -/- lost interaction, ... state change.
- BAPAT_5058 [vanRB] => BAPAT_1977 [vanY] group (BAPAT_1977 [vanY], BAPAT_2419 [vanY], BAPAT_4559 [vanY], BAPAT_4896 [vanY])

## Genes
- BAPAT_5058: Response regulator [K18344]
- BAPAT_0231: D-alanine--D-alanine ligase [K01921; EC 6.3.2.4]
- BAPAT_2507: D-alanine--D-alanine ligase [K01921; EC 6.3.2.4]
- BAPAT_0239: alanine racemase [K01775; EC 5.1.1.1]
- BAPAT_1986: alanine racemase [K01775; EC 5.1.1.1]
- BAPAT_0233: UDP-N-acetylmuramoyl-tripeptide--D-alanyl-D-alanine ligase [K01929; EC 6.3.2.10]
- BAPAT_2087: UDP-N-acetylmuramoylalanyl-D-glutamyl-2,6-diaminopimelate--D-alanyl-D-alanyl ligase [K01929; EC 6.3.2.10]
- BAPAT_3887: Phospho-N-acetylmuramoyl-pentapeptide-transferase [K01000; EC 2.7.8.13]
- BAPAT_3884: UDP-N-acetylglucosamine--N-acetylmuramyl-(pentapeptide) pyrophosphoryl-undecaprenol N-acetylglucosamine transferase 1 [K02563; EC 2.4.1.227]
- BAPAT_4294: UDP-N-acetylglucosamine--N-acetylmuramyl-(pentapeptide) pyrophosphoryl-undecaprenol N-acetylglucosamine transferase 2 [K02563; EC 2.4.1.227]
- BAPAT_1977: D-alanyl-D-alanine carboxypeptidase [K07260; EC 3.4.17.14]
- BAPAT_2419: D-alanyl-D-alanine carboxypeptidase [K07260; EC 3.4.17.14]
- BAPAT_4559: D-alanyl-D-alanine carboxypeptidase [K07260; EC 3.4.17.14]
- BAPAT_4896: VanY D-Ala-D-Ala carboxypeptidase Metallo peptidase MEROPS family M15B [K07260; EC 3.4.17.14]
